Fructose and mannose metabolism in an organism or community that the file does not name
Subsystem of SRR9205571.asm1 (Gibbons-Lab/2021_microbiome_course_data), a genome-scale metabolic model of an organism or community that the file does not name. It holds 7 reactions and 6 genes.
The model file names no subsystems; reactions are grouped by the subsystem or pathway that their identifiers have in BiGG, VMH, KEGG or MetaCyc, so a group may be only a fragment of its pathway.

reaction | equation | compartment | EC | gene rule | PMID
A6PAG | ATP + D-Galactose => ADP + D-Galactose 6-phosphate + H+ | cytosol | - | - | -
CD6P | CTP + D-Fructose 6-phosphate => CDP + D-Fructose 1,6-bisphosphate + H+ | cytosol | - | k141_15_32 | -
D Fructose 1 phosphate D glyceraldehyde 3 phosphate lyase | D-Fructose 1-phosphate <=> Dihydroxyacetone phosphate + D-Glyceraldehyde | cytosol | 4.1.2.13 | k141_84_2 | -
ID6P | D-Fructose 6-phosphate + ITP => D-Fructose 1,6-bisphosphate + H+ + IDP | cytosol | - | k141_15_32 | -
Mannose 1 phosphate guanylyltransferase | GTP + H+ + D-Mannose 1-phosphate => GDP-D-mannose + Diphosphate | cytosol | 2.7.7.13 | k141_76_68 or k141_94_25 | -
D sorbitol dehydrogenase  D fructose producing | Nicotinamide adenine dinucleotide + D-Sorbitol => D-Fructose + H+ + Nicotinamide adenine dinucleotide - reduced | cytosol | 1.1.1.14, 1.1.1.15 | k141_101_37 or k141_102_9 | -
UTP:D-fructose-6-phosphate 1-phosphotransferase EC:2.7.1.11 | D-Fructose 6-phosphate + UTP => D-Fructose 1,6-bisphosphate + H+ + UDP | cytosol | - | k141_15_32 | -